Terpenoid backbone biosynthesis in Lactobacillus jensenii
Subsystem of Lactobacillus jensenii 208-1 (Tjmoutinho/Lactobacillus), a genome-scale metabolic model of Lactobacillus jensenii. It holds 9 reactions and 16 genes.
The model file names no subsystems; reactions are grouped by the subsystem or pathway that their identifiers have in BiGG, VMH, KEGG or MetaCyc, so a group may be only a fragment of its pathway.

1. ATP:(R)-mevalonate 5-phosphotransferase, EC 2.7.1.36
   ATP + Mevalonic acid <-> ADP + H+ + 5-phosphomevalonate  (cytosol)
   Genes: (596326_._3_._peg_._1332 or 596326_._3_._peg_._2796) or (596326_._3_._peg_._250 or 596326_._3_._peg_._3061)

2. ATP:(R)-5-phosphomevalonate phosphotransferase, EC 2.7.4.2
   ATP + H+ + 5-phosphomevalonate <-> ADP + 5-diphosphomevalonate  (cytosol)
   Genes: 596326_._3_._peg_._1330 or 596326_._3_._peg_._2798

3. ATP:(R)-5-diphosphomevalonate carboxy-lyase (adding ATP; isopentenyl-diphosphate-forming), EC 4.1.1.33
   ATP + 5-diphosphomevalonate -> ADP + Phosphate + CO2 + Isopentenyldiphosphate  (cytosol)
   Genes: 596326_._3_._peg_._1331 or 596326_._3_._peg_._2797

4. Isopentenyl-diphosphate delta3-delta2-isomerase, EC 5.3.3.2
   Isopentenyldiphosphate <-> DMAPP  (cytosol)
   Genes: 596326_._3_._peg_._1329 or 596326_._3_._peg_._2799

5. Dimethylallyl-diphosphate:isopentenyl-diphosphate, EC 2.5.1.1
   Isopentenyldiphosphate + DMAPP -> PPi + H+ + Geranyldiphosphate  (cytosol)
   Genes: 596326_._3_._peg_._1567 or 596326_._3_._peg_._2158

6. Geranyl-diphosphate:isopentenyl-diphosphate geranyltrans-transferase, EC 2.5.1.10
   Isopentenyldiphosphate + Geranyldiphosphate -> PPi + H+ + Farnesyldiphosphate  (cytosol)
   Genes: (596326_._3_._peg_._1567 or 596326_._3_._peg_._2158) or (596326_._3_._peg_._1567 or 596326_._3_._peg_._2158)

7. Undecaprenyl diphosphate synthase, EC 2.5.1.31
   8 Isopentenyldiphosphate + Farnesyldiphosphate <-> 8 PPi + 8 H+ + Bactoprenyl diphosphate  (cytosol)
   Genes: 596326_._3_._peg_._1219 or 596326_._3_._peg_._2897

8. (2E,6E)-farnesyl-diphosphate:isopentenyl-diphosphate farnesyltranstransferase (adding 3 isopentenyl units), EC 2.5.1.83
   3 Isopentenyldiphosphate + Farnesyldiphosphate -> 3 PPi + 3 H+ + all-trans-Hexaprenyl diphosphate  (cytosol)

9. (R)-Mevalonate:NAD+ oxidoreductase (CoA-acetylating), EC 1.1.1.88
   2 NAD + CoA + Mevalonic acid <-> 2 NADH + 2 H+ + HMG-CoA  (cytosol)
   Genes: 596326_._3_._peg_._1129 or 596326_._3_._peg_._134